One subsystem of SRR9206217.asm1 (Gibbons-Lab/2021_microbiome_course_data), a genome-scale metabolic model of an organism or community that the file does not name: 8 reactions and 1 gene.
The model file names no subsystems; reactions are grouped by the subsystem or pathway that their identifiers have in BiGG, VMH, KEGG or MetaCyc, so a group may be only a fragment of its pathway.

1. NADH hydratase
   H2O + Nicotinamide adenine dinucleotide - reduced -> (R)-NADHX  (cytosol)
   Genes: k141_94_14 (can also be spontaneous)

2. NADHX epimerase
   Adenosine 5'-(3-{5-[(2S)-5-carbamoyl-2-hydroxy-3,4-dihydropyridin-1-yl]-5-deoxy-?-D-ribofuranosyl} dihydrogen diphosphate) <-> (R)-NADHX  (cytosol)

3. NADH hydratase
   H2O + Nicotinamide adenine dinucleotide - reduced -> Adenosine 5'-(3-{5-[(2S)-5-carbamoyl-2-hydroxy-3,4-dihydropyridin-1-yl]-5-deoxy-?-D-ribofuranosyl} dihydrogen diphosphate)  (cytosol)
   Genes: k141_94_14 (can also be spontaneous)

4. NADHX dehydratase
   ADP + Adenosine 5'-(3-{5-[(2S)-5-carbamoyl-2-hydroxy-3,4-dihydropyridin-1-yl]-5-deoxy-?-D-ribofuranosyl} dihydrogen diphosphate) -> AMP + H+ + Nicotinamide adenine dinucleotide - reduced + Phosphate  (cytosol)

5. NADPH hydratase
   H2O + Nicotinamide adenine dinucleotide phosphate - reduced -> (R)-NADPHX  (cytosol)
   Genes: k141_94_14 (can also be spontaneous)

6. NADPHX epimerase
   (R)-NADPHX <-> (S)-NADPHX  (cytosol)

7. NADPHX dehydratase
   ADP + (S)-NADPHX -> AMP + H+ + Nicotinamide adenine dinucleotide phosphate - reduced + Phosphate  (cytosol)

8. NADPH hydratase
   H2O + Nicotinamide adenine dinucleotide phosphate - reduced -> (S)-NADPHX  (cytosol)
   Genes: k141_94_14 (can also be spontaneous)

Subsystem: Metabolite Repair